Biotin metabolism in Escherichia coli O104 H4 str ON2010
Subsystem of AGORA2 Escherichia coli O104 H4 str ON2010, a genome-scale metabolic model of Escherichia coli O104 H4 str ON2010, version 2.01. It holds 19 reactions and 12 genes.

1. 8-amino-7-oxononanoate synthase (AOXSr), EC 2.3.1.47
   L-alanine + proton + Pimeloyl-CoA <=> 8-Amino-7-oxononanoate + Carbon dioxide + Coenzyme A  (cytosol)

2. adenosylmethionine-8-amino-7-oxononanoate transaminase (AMAOTr), EC 2.6.1.62
   8-Amino-7-oxononanoate + S-Adenosyl-L-methionine <=> S-Adenosyl-4-methylthio-2-oxobutanoate + 7,8-Diaminononanoate  (cytosol)
   Genes: 1136217.3.822.peg

3. dethiobiotin synthase (DBTS), EC 6.3.3.3
   ATP + Carbon dioxide + 7,8-Diaminononanoate => ADP + Dethiobiotin + 3 proton + hydrogenphosphate  (cytosol)
   Genes: 1136217.3.1711.peg or 1136217.3.826.peg

4. Biotin synthase (BTS4), EC 2.8.1.6
   S-Adenosyl-L-methionine + Dethiobiotin + Sulfur => Biotin + 5-Deoxyadenosine + proton + L-methionine  (cytosol)
   Genes: 1136217.3.823.peg

5. Biotin-amide amidohydrolase (BAAH)
   Biotin amide + Water <=> Biotin + Ammonium  (cytosol)
   Genes: WP_001407283.1 or O77_RS0122390

6. Biotin sulfoxide reductase (BSORx), EC 1.-.-.-
   d-biotin d-sulfoxide + proton + Nicotinamide adenine dinucleotide - reduced => Biotin + Water + Nicotinamide adenine dinucleotide  (cytosol)
   Genes: O77_RS0120275

7. Biotin sulfoxide reductase (BSORy), EC 1.-.-.-
   d-biotin d-sulfoxide + proton + Nicotinamide adenine dinucleotide phosphate - reduced => Biotin + Water + Nicotinamide adenine dinucleotide phosphate  (cytosol)
   Genes: O77_RS0120275

8. biotin-carboxyl-carrier-protein:carbon-dioxide ligase (ADP-forming) (BTNCLi)
   Holocarboxylase (biotin covalent bound to Lys residue of apoC) + ATP + Bicarbonate => ADP + Carboxybiotin-carboxyl-carrier protein + proton + hydrogenphosphate  (cytosol)
   Genes: (unknown gene and O77_RS0118665 and O77_RS0122465 and O77_RS0118670) or WP_000815551.1

9. Biotinidase (Biotin) (BTND1), EC 3.5.1.12
   Biocytin + Water => Biotin + L-lysine  (cytosol)
   Genes: O77_RS0122390 or WP_001407283.1

10. Malonyl-CoA methyltransferase BioC (MALCOAMT), EC 2.1.1.197
   S-Adenosyl-L-methionine + Malonyl-CoA => S-Adenosyl-L-homocysteine + Malonyl-CoA methyl ester  (cytosol)

11. Malonyl-CoA condensation catalyzed by FabH (MALCOACD)
   proton + Malonyl-[acyl-carrier protein] + Malonyl-CoA methyl ester => 3-ketoglutaryl-ACP methyl ester + Carbon dioxide + Coenzyme A  (cytosol)

12. 3-ketoacyl-ACP-reductase (FabG) (3OAACPR1)
   3-ketoglutaryl-ACP methyl ester + proton + Nicotinamide adenine dinucleotide phosphate - reduced => 3-hydroxyglutaryl-ACP methyl ester + Nicotinamide adenine dinucleotide phosphate  (cytosol)

13. 3-hydroxyacyl-ACP-dehydratase (FabZ) (3HACPR1)
   3-hydroxyglutaryl-ACP methyl ester => Enoylglutaryl-ACP methyl ester + Water  (cytosol)

14. Enoyl-ACP-reductase (FabI) (EACPR1)
   Enoylglutaryl-ACP methyl ester + proton + Nicotinamide adenine dinucleotide phosphate - reduced => Glutaryl-ACP methyl ester + Nicotinamide adenine dinucleotide phosphate  (cytosol)

15. Glutaryl-ACP condensation catalyzed by FabB or FabF (GACPCD)
   Glutaryl-ACP methyl ester + proton + Malonyl-[acyl-carrier protein] => 3-ketopimeloyl-ACP methyl ester + acyl carrier protein + Carbon dioxide  (cytosol)

16. 3-ketoacyl-ACP-reductase (FabG) (3OAACPR2)
   3-ketopimeloyl-ACP methyl ester + proton + Nicotinamide adenine dinucleotide phosphate - reduced => 3-hydroxypimeloyl-ACP methyl ester + Nicotinamide adenine dinucleotide phosphate  (cytosol)

17. 3-hydroxyacyl-ACP-dehydratase (FabZ) (3HACPR2)
   3-hydroxypimeloyl-ACP methyl ester => Enoylpimeloyl-ACP methyl ester + Water  (cytosol)

18. Enoyl-ACP-reductase (FabI) (EACPR2)
   Enoylpimeloyl-ACP methyl ester + proton + Nicotinamide adenine dinucleotide phosphate - reduced => Nicotinamide adenine dinucleotide phosphate + Pimeloyl-ACP methyl ester  (cytosol)

19. Cleavage of ester from pimeloyl-ACP methyl ester (BioH) (PMACPME), EC 3.1.1.85
   Water + Pimeloyl-ACP methyl ester => proton + methanol + Pimeloyl-ACP  (cytosol)
   Genes: 1136217.3.3812_4.peg

Genes: 1136217.3.822.peg, WP_001407283.1, O77_RS0122390, O77_RS0120275, O77_RS0118665, O77_RS0122465, O77_RS0118670, WP_000815551.1, 1136217.3.823.peg, 1136217.3.1711.peg, 1136217.3.826.peg, 1136217.3.3812_4.peg